N-glycan degradation in Bifidobacterium animalis subsp animalis ATCC 25527
Subsystem of AGORA2 Bifidobacterium animalis subsp animalis ATCC 25527, a genome-scale metabolic model of Bifidobacterium animalis subsp animalis ATCC 25527, version 2.01. It holds 7 reactions and 12 genes.

1. 1-beta-Aspartyl-N-acetyl-D-glucosaminylamine L-asparaginohydrolase
   N4-(Acetyl-Beta-D-Glucosaminyl)Asparagine + Water ⇌ N-acetyl-D-glucosamine + L-asparagine  (cytosol)
   Genes: WP_041777001.1

2. alpha-L-fucoside fucohydrolase
   alpha-L-Fucoside + Water ⇌ L-fucose + alcohol  (cytosol)
   Genes: BANAN_RS00325

3. Acylneuraminyl hydrolase
   N-acetylneuraminate + GT1b ⇌ GQ1 + Water  (cytosol)
   Genes: WP_014697084.1 or BANAN_RS00750 or BANAN_RS06365

4. Acylneuraminyl hydrolase
   N-acetylneuraminate + D-galactosyl-N-acylsphingosine + proton ⇌ N-Acetylneuraminyl-Galactosylceramide + Water  (cytosol)
   Genes: WP_014697084.1 or BANAN_RS00750 or BANAN_RS06365

5. beta-D-mannoside mannohydrolase
   beta-D-Mannoside + Water ⇌ D-Mannose + ROH  (cytosol)
   Genes: WP_041776929.1 or BANAN_RS00755

6. D-Glucoside glucohydrolase, EC 3.2.1.20, 3.2.1.22
   D-Glucoside + Water ⇌ D-glucose + ROH  (cytosol)
   Genes: BANAN_RS00755 or WP_041776929.1

7. D-Galactosyl-N-acetyl-D-galactosaminyl-(N-acetylneuraminyl)-D- galactosyl-D-glucosylceramide galactohydrolase
   ganglioside GM1 + Water ⇌ N-Acetyl-D-galactosaminyl-1,4-beta-N-acetylneuraminyl-2,3-alpha-D- galactosyl-1,4-beta-D-glucosylceramide + D-Galactose  (cytosol)
   Genes: BANAN_RS02490 or BANAN_RS01375 or WP_014697374.1 or WP_014697201.1 or WP_014697379.1

Genes: WP_041777001.1, BANAN_RS00325, WP_014697084.1, BANAN_RS00750, BANAN_RS06365, WP_041776929.1, BANAN_RS00755, BANAN_RS02490, BANAN_RS01375, WP_014697374.1, WP_014697201.1, WP_014697379.1